A KEGG organism pathway
Organism: Staphylococcus epidermidis PM221 (Prokaryotes > Bacteria > Bacilli > Staphylococcus)
The steps and any description are KEGG's general ones. This genome's genes are matched to them by orthology.

## Reaction sequence 1
(1) Phosphoenolpyruvate + D-Erythrose 4-phosphate => 2-Dehydro-3-deoxy-D-arabino-heptonate 7-phosphate. Phosphoenolpyruvate + D-Erythrose 4-phosphate + H2O <=> 2-Dehydro-3-deoxy-D-arabino-heptonate 7-phosphate + Orthophosphate (R01826, EC 2.5.1.54). Catalysed by 3-deoxy-7-phosphoheptulonate synthase / chorismate mutase: SEB_01434.
(2) 2-Dehydro-3-deoxy-D-arabino-heptonate 7-phosphate => 3-Dehydroquinate. 2-Dehydro-3-deoxy-D-arabino-heptonate 7-phosphate <=> 3-Dehydroquinate + Orthophosphate (R03083, EC 4.2.3.4). Catalysed by 3-dehydroquinate synthase: SEB_01178.
(3) 3-Dehydroquinate <=> 3-Dehydroshikimate. 3-Dehydroquinate <=> 3-Dehydroshikimate + H2O (R03084, EC 4.2.1.10). Catalysed by 3-dehydroquinate dehydratase I: SEB_00510.
(4) 3-Dehydroshikimate <=> Shikimate. Shikimate + NADP+ <=> 3-Dehydroshikimate + NADPH + H+ (R02413, EC 1.1.1.25). Catalysed by shikimate dehydrogenase: SEB_01304.
(5) Shikimate => Shikimate 3-phosphate. ATP + Shikimate <=> ADP + Shikimate 3-phosphate (R02412, EC 2.7.1.71). Catalysed by shikimate kinase: SEB_01243.
(6) Shikimate 3-phosphate <=> 5-O-(1-Carboxyvinyl)-3-phosphoshikimate. Phosphoenolpyruvate + Shikimate 3-phosphate <=> Orthophosphate + 5-O-(1-Carboxyvinyl)-3-phosphoshikimate (R03460, EC 2.5.1.19). Catalysed by 3-phosphoshikimate 1-carboxyvinyltransferase: SEB_01177.
(7) 5-O-(1-Carboxyvinyl)-3-phosphoshikimate => Chorismate. 5-O-(1-Carboxyvinyl)-3-phosphoshikimate <=> Chorismate + Orthophosphate (R01714, EC 4.2.3.5). Catalysed by chorismate synthase: SEB_01179.

## Reaction sequence 2
(1) Chorismate => Anthranilate. Chorismate + Ammonia <=> Anthranilate + Pyruvate + H2O (R00985, EC 4.1.3.27). Catalysed by anthranilate synthase component I: SEB_01074; anthranilate synthase component II: SEB_01075. Alternatively: Chorismate + L-Glutamine <=> Anthranilate + Pyruvate + L-Glutamate (R00986, EC 4.1.3.27). Catalysed by anthranilate synthase component I: SEB_01074; anthranilate synthase component II: SEB_01075.
(2) Anthranilate <=> N-(5-Phospho-D-ribosyl)anthranilate. N-(5-Phospho-D-ribosyl)anthranilate + Diphosphate <=> Anthranilate + 5-Phospho-alpha-D-ribose 1-diphosphate (R01073, EC 2.4.2.18). Catalysed by anthranilate phosphoribosyltransferase: SEB_01076.
(3) N-(5-Phospho-D-ribosyl)anthranilate <=> 1-(2-Carboxyphenylamino)-1-deoxy-D-ribulose 5-phosphate (R03509, EC 5.3.1.24). Catalysed by phosphoribosylanthranilate isomerase: SEB_01078.
(4) 1-(2-Carboxyphenylamino)-1-deoxy-D-ribulose 5-phosphate <=> Indoleglycerol phosphate. 1-(2-Carboxyphenylamino)-1-deoxy-D-ribulose 5-phosphate <=> Indoleglycerol phosphate + CO2 + H2O (R03508, EC 4.1.1.48). Catalysed by indole-3-glycerol phosphate synthase: SEB_01077.
(5) Indoleglycerol phosphate <=> L-Tryptophan. L-Serine + Indoleglycerol phosphate <=> L-Tryptophan + D-Glyceraldehyde 3-phosphate + H2O (R02722, EC 4.2.1.20). Catalysed by tryptophan synthase alpha chain: SEB_01080; tryptophan synthase beta chain: SEB_01079.

## Reaction sequence 3
(1) Chorismate <=> Prephenate (R01715, EC 5.4.99.5). Catalysed by chorismate mutase: SEB_01349; 3-deoxy-7-phosphoheptulonate synthase / chorismate mutase: SEB_01434.
(2) Prephenate => Phenylpyruvate. Prephenate <=> Phenylpyruvate + H2O + CO2 (R01373, EC 4.2.1.51). Catalysed by prephenate dehydratase: SEB_01585.
(3) Phenylpyruvate <=> L-Phenylalanine. L-Phenylalanine + 2-Oxoglutarate <=> Phenylpyruvate + L-Glutamate (R00694, EC 2.6.1.9). Catalysed by histidinol-phosphate aminotransferase: SEB_00421.

## Reaction sequence 4
(1) Chorismate <=> Prephenate. Reaction R01715 (SEB_01349, SEB_01434), as in step 1 of reaction sequence 3.
(2) Prephenate <=> 3-(4-Hydroxyphenyl)pyruvate. Prephenate + NAD+ <=> 3-(4-Hydroxyphenyl)pyruvate + CO2 + NADH + H+ (R01728, EC 1.3.1.12). Catalysed by prephenate dehydrogenase: SEB_01073.
(3) 3-(4-Hydroxyphenyl)pyruvate <=> L-Tyrosine. L-Tyrosine + 2-Oxoglutarate <=> 3-(4-Hydroxyphenyl)pyruvate + L-Glutamate (R00734, EC 2.6.1.9). Catalysed by histidinol-phosphate aminotransferase: SEB_00421.

## Further reactions
  L-Arogenate => L-Phenylalanine. L-Arogenate <=> L-Phenylalanine + H2O + CO2 (R00691, EC 4.2.1.51). Catalysed by prephenate dehydratase: SEB_01585.
  Indoleglycerol phosphate <=> Indole. Indoleglycerol phosphate <=> Indole + D-Glyceraldehyde 3-phosphate (R02340, EC 4.2.1.20). Catalysed by tryptophan synthase alpha chain: SEB_01080; tryptophan synthase beta chain: SEB_01079.
  Indole => L-Tryptophan. L-Serine + Indole <=> L-Tryptophan + H2O (R00674, EC 4.2.1.20). Catalysed by tryptophan synthase alpha chain: SEB_01080; tryptophan synthase beta chain: SEB_01079.

Name of this pathway: Phenylalanine, tyrosine and tryptophan biosynthesis - Staphylococcus epidermidis PM221
KEGG pathway sepp00400
Class: Metabolism > Amino acid metabolism

## Modules complete in this genome
  Shikimate pathway, phosphoenolpyruvate + erythrose-4P => chorismate (M00022)
  Tryptophan biosynthesis, chorismate => tryptophan (M00023)
